1912896.5 (emmamglass/ProbioticsAndWomensHealth): Lysine biosynthesis
Organism: Bacteroides ovatus
15 reactions and 24 genes.
The model file names no subsystems; reactions are grouped by the subsystem or pathway that their identifiers have in BiGG, VMH, KEGG or MetaCyc, so a group may be only a fragment of its pathway.
The model names genes by KEGG entries, such as sda:GGS_0373. These are probably homologs, not this organism's own genes.

1. N-Succinyl-LL-2,6-diaminoheptanedioate amidohydrolase (rxn01973_c), EC 3.5.1.18
   N-Succinyl-L-2,6-diaminopimelate + H2O <-> Succinate + LL-2,6-Diaminopimelate  (cytosol)
   Genes: sda:GGS_0373

2. Ll-Dap Aminotransferase (rxn24414_c), EC 2.6.1.83
   LL-2,6-Diaminopimelate + 2-Oxoglutarate -> tetrahydrodipicolinate + H2O + L-Glutamate + H+  (cytosol)
   Genes: boa:Bovatus_01201 or boa:Bovatus_04052

3. 2-Aminoadipic Aminotransferase (rxn17384_c), EC 2.6.1.39
   L-2-Aminoadipate + 2-Oxoglutarate <-> 2-Oxoadipate + L-Glutamate  (cytosol)
   Genes: aar:Acear_1500 or ctm:Cabther_A1999 or scd:Spica_0930 or boa:Bovatus_02363

4. Acetyl-L,L-diaminopimelate aminotransferase (rxn03086_c), EC 2.6.1.-
   N-acetyl-LL-2,6-diaminopimelate + 2-Oxoglutarate <-> L-Glutamate + L-2-Acetamido-6-oxopimelate  (cytosol)
   Genes: ptb:DER53_09225

5. N-Succinyl-L-2,6-Diaminoheptanedioate:2-Oxoglutarate Amino-Transferase (rxn03087_c), EC 2.6.1.17
   2-Oxoglutarate + N-Succinyl-L-2,6-diaminopimelate <-> N-Succinyl-L-2-amino-6-oxopimelate + L-Glutamate  (cytosol)
   Genes: boa:Bovatus_03873

6. Acetyl-CoA:L-2,3,4,5-tetrahydrodipicolinate N2-acetyltransferase (rxn03030_c), EC 2.3.1.89
   H2O + Acetyl-CoA + tetrahydrodipicolinate <-> L-2-Acetamido-6-oxopimelate + CoA  (cytosol)
   Genes: paek:D3873_03995 or ppm:PPSC2_17475

7. (S)-2,3,4,5-tetrahydropyridine-2,6-dicarboxylate:NAD(P)+ oxidoreductase (rxn27816_c), EC 1.3.1.26
   NAD + tetrahydrodipicolinate <-> Dihydrodipicolinate + NADH + H+  (cytosol)
   Genes: boa:Bovatus_03433

8. (S)-2,3,4,5-tetrahydropyridine-2,6-dicarboxylate:NAD(P)+ oxidoreductase (rxn27815_c), EC 1.3.1.26
   NADP + tetrahydrodipicolinate <-> NADPH + H+ + Dihydrodipicolinate  (cytosol)
   Genes: boa:Bovatus_03433

9. DAPE (rxn27789_c), EC 5.1.1.7
   LL-2,6-Diaminopimelate <-> meso-2,6-Diaminopimelate  (cytosol)
   Genes: boa:Bovatus_01200

10. DAP-decarboxylase (rxn27788_c), EC 4.1.1.20
   meso-2,6-Diaminopimelate + H+ -> L-Lysine + CO2  (cytosol)
   Genes: boa:Bovatus_01408 or caer:CSV91_01285

11. N6-(L-1,3-Dicarboxypropyl)-L-Lysine:Nad+ Oxidoreductase (L-Lysine-Forming) (rxn00510_c), EC 1.5.1.7
   Saccharopine + H2O + NAD <-> NADH + 2-Oxoglutarate + L-Lysine + H+  (cytosol)
   Genes: boa:Bovatus_04800

12. Udp-N-Acetylmuramoyl-L-Alanyl-D-Glutamate:(L)-Meso-2,6-Diaminoheptanedioate Gamma-Ligase (Adp-Forming) (rxn02011_c), EC 6.3.2.13
   UDP-N-acetylmuramoyl-L-alanyl-D-glutamate + ATP + meso-2,6-Diaminopimelate -> UDP-N-acetylmuramoyl-L-alanyl-D-gamma-glutamyl-meso-2-6-diaminopimelate + ADP + Phosphate + H+  (cytosol)
   Genes: boa:Bovatus_03587 or smur:BWP33_05770

13. UDP-N-acetylmuramoyl-L-alanyl-D-glutamyl-meso-2,6-diaminopimeloyl-D-alanyl-D-alanine synthetase (rxn13914_c), EC 6.3.2.10, 6.3.2.15
   UDP-N-acetylmuramoyl-L-alanyl-D-gamma-glutamyl-meso-2-6-diaminopimelate + ATP + Ala-Ala <-> UDP-N-acetylmuramoyl-L-alanyl-D-glutamyl-6-carboxy-L-lysyl-D-alanyl- D-alanine + ADP + Phosphate + H+  (cytosol)
   Genes: boa:Bovatus_03769 or dsf:UWK_01734 or hmo:HM1_1592 or net:Neut_0908 or mmc:Mmcs_4665

14. meso-2,6-diaminoheptanedioate:NADP+ oxidoreductase (deaminating) (rxn01991_c), EC 1.4.1.16
   H2O + NADP + meso-2,6-Diaminopimelate <-> L-2-Amino-6-oxopimelate + NADPH + NH3 + H+  (cytosol)
   Genes: boa:Bovatus_02055

15. N6-Acetyl-LL-2,6-diaminoheptanedioate amidohydrolase (rxn01972_c), EC 3.5.1.47
   N-acetyl-LL-2,6-diaminopimelate + H2O <-> LL-2,6-Diaminopimelate + Acetate  (cytosol)

Genes: boa:Bovatus_03769, dsf:UWK_01734, hmo:HM1_1592, net:Neut_0908, mmc:Mmcs_4665, boa:Bovatus_01201, boa:Bovatus_04052, sda:GGS_0373, boa:Bovatus_01408, caer:CSV91_01285, aar:Acear_1500, ctm:Cabther_A1999, scd:Spica_0930, boa:Bovatus_02363, boa:Bovatus_01200, paek:D3873_03995, ppm:PPSC2_17475, boa:Bovatus_03433, boa:Bovatus_04800, ptb:DER53_09225, boa:Bovatus_03587, smur:BWP33_05770, boa:Bovatus_02055, boa:Bovatus_03873